A KEGG organism pathway
Organism: Eremothecium gossypii (Eukaryotes > Fungi > Ascomycetes > Saccharomycetes)
Projected from a reference pathway through KEGG orthologs, so not all of it need apply to this organism.

[Reaction sequence 1]
(1) beta-D-Glucose 6-phosphate => D-Glucono-1,5-lactone 6-phosphate. beta-D-Glucose 6-phosphate + NADP+ <=> D-Glucono-1,5-lactone 6-phosphate + NADPH + H+ (R02736, EC 1.1.1.363, 1.1.1.49). Catalysed by glucose-6-phosphate 1-dehydrogenase: AGOS_ABL206C. Alternatively: beta-D-Glucose 6-phosphate + NAD+ <=> D-Glucono-1,5-lactone 6-phosphate + NADH + H+ (R10907, EC 1.1.1.363). Catalysed by glucose-6-phosphate 1-dehydrogenase: AGOS_ABL206C.
(2) D-Glucono-1,5-lactone 6-phosphate => 6-Phospho-D-gluconate. D-Glucono-1,5-lactone 6-phosphate + H2O <=> 6-Phospho-D-gluconate (R02035, EC 3.1.1.31). Catalysed by 6-phosphogluconolactonase: AGOS_AEL215C, AGOS_AER268W.
(3) 6-Phospho-D-gluconate => D-Ribulose 5-phosphate. 6-Phospho-D-gluconate + NADP+ <=> D-Ribulose 5-phosphate + CO2 + NADPH + H+ (R01528, EC 1.1.1.44). Catalysed by 6-phosphogluconate dehydrogenase: AGOS_AFR129W. Alternatively: 6-Phospho-D-gluconate + NAD+ <=> D-Ribulose 5-phosphate + CO2 + NADH + H+ (R10221, EC 1.1.1.343). Catalysed by 6-phosphogluconate dehydrogenase: AGOS_AFR129W.
(4) D-Ribulose 5-phosphate <=> D-Xylulose 5-phosphate (R01529, EC 5.1.3.1). Catalysed by ribulose-phosphate 3-epimerase: AGOS_AFL208C.
(5) From the product of step 3: D-Ribulose 5-phosphate <=> D-Ribose 5-phosphate. D-Ribose 5-phosphate <=> D-Ribulose 5-phosphate (R01056, EC 5.3.1.6). Catalysed by ribose 5-phosphate isomerase A: AGOS_ACL077C.
(6) D-Ribose 5-phosphate + D-Xylulose 5-phosphate <=> Sedoheptulose 7-phosphate + D-Glyceraldehyde 3-phosphate. Sedoheptulose 7-phosphate + D-Glyceraldehyde 3-phosphate <=> D-Ribose 5-phosphate + D-Xylulose 5-phosphate (R01641, EC 2.2.1.1). Catalysed by transketolase: AGOS_ADL366W.
(7) Sedoheptulose 7-phosphate + D-Glyceraldehyde 3-phosphate <=> D-Erythrose 4-phosphate + D-Fructose 6-phosphate (R08575, EC 2.2.1.2). Catalysed by transaldolase: AGOS_ACL196W.
(8) D-Erythrose 4-phosphate + D-Xylulose 5-phosphate <=> D-Fructose 6-phosphate + D-Glyceraldehyde 3-phosphate. D-Fructose 6-phosphate + D-Glyceraldehyde 3-phosphate <=> D-Erythrose 4-phosphate + D-Xylulose 5-phosphate (R01067, EC 2.2.1.1). Catalysed by transketolase: AGOS_ADL366W.
(9) D-Fructose 6-phosphate <=> alpha-D-Glucose 6-phosphate. alpha-D-Glucose 6-phosphate <=> D-Fructose 6-phosphate (R13199, EC 5.3.1.9). Catalysed by glucose-6-phosphate isomerase: AGOS_AEL249C.
(10) alpha-D-Glucose 6-phosphate <=> beta-D-Glucose 6-phosphate (R02739, EC 5.3.1.9). Catalysed by glucose-6-phosphate isomerase: AGOS_AEL249C.

[Reaction sequence 2]
(1) alpha-D-Glucose => alpha-D-Glucose 6-phosphate. ATP + alpha-D-Glucose <=> ADP + alpha-D-Glucose 6-phosphate (R01786, EC 2.7.1.1). Catalysed by hexokinase: AGOS_AER143W, AGOS_AFR279C, AGOS_AFR716C.
(2) alpha-D-Glucose 6-phosphate <=> D-Fructose 6-phosphate. Reaction R13199 (AGOS_AEL249C), as in step 9 of reaction sequence 1.
(3) D-Fructose 6-phosphate => D-Fructose 1,6-bisphosphate. ATP + D-Fructose 6-phosphate <=> ADP + D-Fructose 1,6-bisphosphate (R00756, EC 2.7.1.11). Catalysed by 6-phosphofructokinase 1: AGOS_AEL208W, AGOS_AFL185W.
(4) D-Fructose 1,6-bisphosphate <=> Glycerone phosphate + D-Glyceraldehyde 3-phosphate (R01068, EC 4.1.2.13). Catalysed by fructose-bisphosphate aldolase, class II: AGOS_ABR068C.
(5) Glycerone phosphate <=> D-Glyceraldehyde 3-phosphate. D-Glyceraldehyde 3-phosphate <=> Glycerone phosphate (R01015, EC 5.3.1.1). Catalysed by triosephosphate isomerase (TIM): AGOS_AGL201C.
(6) D-Glyceraldehyde 3-phosphate <=> 3-Phospho-D-glyceroyl phosphate. D-Glyceraldehyde 3-phosphate + Orthophosphate + NAD+ <=> 3-Phospho-D-glyceroyl phosphate + NADH + H+ (R01061, EC 1.2.1.12). Catalysed by glyceraldehyde 3-phosphate dehydrogenase (phosphorylating): AGOS_AER031C.
(7) 3-Phospho-D-glyceroyl phosphate <=> 3-Phospho-D-glycerate. ATP + 3-Phospho-D-glycerate <=> ADP + 3-Phospho-D-glyceroyl phosphate (R01512, EC 2.7.2.3). Catalysed by phosphoglycerate kinase: AGOS_AEL038C.
(8) 3-Phospho-D-glycerate <=> 2-Phospho-D-glycerate. 2-Phospho-D-glycerate <=> 3-Phospho-D-glycerate (R01518, EC 5.4.2.11). Catalysed by 2,3-bisphosphoglycerate-dependent phosphoglycerate mutase: AGOS_ACR056W, AGOS_AER228C.
(9) 2-Phospho-D-glycerate <=> Phosphoenolpyruvate. 2-Phospho-D-glycerate <=> Phosphoenolpyruvate + H2O (R00658, EC 4.2.1.11). Catalysed by enolase 1/2/3: AGOS_AER294C.
(10) Phosphoenolpyruvate => Pyruvate. ATP + Pyruvate <=> ADP + Phosphoenolpyruvate (R00200, EC 2.7.1.40). Catalysed by pyruvate kinase: AGOS_ADR368W.

[Reaction sequence 3]
(1) Acetyl-CoA + Oxaloacetate <=> Citrate. Citrate + CoA <=> Acetyl-CoA + H2O + Oxaloacetate (R00351, EC 2.3.3.1). Catalysed by citrate synthase: AGOS_AAR004C, AGOS_AGR002W.
(2) Citrate => Isocitrate. Citrate <=> cis-Aconitate + H2O (R01325, EC 4.2.1.3). Catalysed by aconitate hydratase: AGOS_ADL032W. Then: Isocitrate <=> cis-Aconitate + H2O (R01900, EC 4.2.1.3). Catalysed by aconitate hydratase: AGOS_ADL032W. Alternatively: Citrate <=> Isocitrate (R01324, EC 4.2.1.3). Catalysed by aconitate hydratase: AGOS_ADL032W.
(3) Isocitrate => 2-Oxoglutarate. Isocitrate + NADP+ <=> Oxalosuccinate + NADPH + H+ (R01899, EC 1.1.1.42). Catalysed by isocitrate dehydrogenase: AGOS_AAL022W, AGOS_AER061C. Then: Oxalosuccinate <=> 2-Oxoglutarate + CO2 (R00268, EC 1.1.1.42). Catalysed by isocitrate dehydrogenase: AGOS_AAL022W, AGOS_AER061C. Alternatively: Isocitrate + NADP+ <=> 2-Oxoglutarate + CO2 + NADPH + H+ (R00267, EC 1.1.1.42). Catalysed by isocitrate dehydrogenase: AGOS_AAL022W, AGOS_AER061C. Alternatively: Isocitrate + NAD+ <=> 2-Oxoglutarate + CO2 + NADH + H+ (R00709, EC 1.1.1.41). Catalysed by isocitrate dehydrogenase (NAD+): AGOS_ADL223W, AGOS_AFR137C.
(4) 2-Oxoglutarate + Enzyme N6-(lipoyl)lysine => [Dihydrolipoyllysine-residue succinyltransferase] S-succinyldihydrolipoyllysine. 2-Oxoglutarate + Thiamin diphosphate <=> 3-Carboxy-1-hydroxypropyl-ThPP + CO2 (R00621, EC 1.2.4.2). Catalysed by 2-oxoglutarate dehydrogenase E1 component: AGOS_AER374C. Then: 3-Carboxy-1-hydroxypropyl-ThPP + Enzyme N6-(lipoyl)lysine <=> [Dihydrolipoyllysine-residue succinyltransferase] S-succinyldihydrolipoyllysine + Thiamin diphosphate (R03316, EC 1.2.4.2). Catalysed by 2-oxoglutarate dehydrogenase E1 component: AGOS_AER374C. Alternatively: 2-Oxoglutarate + Enzyme N6-(lipoyl)lysine <=> [Dihydrolipoyllysine-residue succinyltransferase] S-succinyldihydrolipoyllysine + CO2 (R01700, EC 1.2.4.2). Catalysed by 2-oxoglutarate dehydrogenase E1 component: AGOS_AER374C.
(5) [Dihydrolipoyllysine-residue succinyltransferase] S-succinyldihydrolipoyllysine => Succinyl-CoA + Enzyme N6-(dihydrolipoyl)lysine. Succinyl-CoA + Enzyme N6-(dihydrolipoyl)lysine <=> CoA + [Dihydrolipoyllysine-residue succinyltransferase] S-succinyldihydrolipoyllysine (R02570, EC 2.3.1.61). Catalysed by 2-oxoglutarate dehydrogenase E2 component (dihydrolipoamide succinyltransferase): AGOS_AGL200W.
(6) Enzyme N6-(dihydrolipoyl)lysine => Enzyme N6-(lipoyl)lysine. Enzyme N6-(dihydrolipoyl)lysine + NAD+ <=> Enzyme N6-(lipoyl)lysine + NADH + H+ (R07618, EC 1.8.1.4). Catalysed by dihydrolipoyl dehydrogenase: AGOS_AFR512W.
(7) Succinyl-CoA <=> Succinate. GTP + Succinate + CoA <=> GDP + Orthophosphate + Succinyl-CoA (R00432, EC 6.2.1.4). Catalysed by succinyl-CoA synthetase alpha subunit: AGOS_AFR134C; succinyl-CoA synthetase beta subunit: AGOS_AEL211W. Alternatively: ITP + Succinate + CoA <=> IDP + Orthophosphate + Succinyl-CoA (R00727, EC 6.2.1.4). Catalysed by succinyl-CoA synthetase alpha subunit: AGOS_AFR134C; succinyl-CoA synthetase beta subunit: AGOS_AEL211W.
(8) Succinate <=> Fumarate. Quinone + Succinate <=> Hydroquinone + Fumarate (R02164, EC 1.3.5.1). Catalysed by succinate dehydrogenase (ubiquinone) flavoprotein subunit: AGOS_ACR052W; succinate dehydrogenase (ubiquinone) iron-sulfur subunit: AGOS_ACL065C; succinate dehydrogenase (ubiquinone) cytochrome b560 subunit: AGOS_AFR207C; succinate dehydrogenase (ubiquinone) membrane anchor subunit: AGOS_AGL137W.
(9) Fumarate <=> (S)-Malate. (S)-Malate <=> Fumarate + H2O (R01082, EC 4.2.1.2). Catalysed by fumarate hydratase, class II: AGOS_ACR013C.
(10) (S)-Malate <=> Oxaloacetate. (S)-Malate + NAD+ <=> Oxaloacetate + NADH + H+ (R00342, EC 1.1.1.37). Catalysed by malate dehydrogenase: AGOS_ADL164C, AGOS_ADR152C, AGOS_ADR252W.

[Reaction sequence 4]
(1) Acetyl-CoA + Oxaloacetate <=> Citrate. Reaction R00351 (AGOS_AAR004C, AGOS_AGR002W), as in step 1 of reaction sequence 3.
(2) Citrate => cis-Aconitate. Reaction R01325 (AGOS_ADL032W), as in step 2 of reaction sequence 3.
(3) cis-Aconitate => Isocitrate. Reaction R01900 (AGOS_ADL032W), as in step 2 of reaction sequence 3.
(4) Isocitrate => Glyoxylate. Isocitrate <=> Succinate + Glyoxylate (R00479, EC 4.1.3.1). Catalysed by isocitrate/methylisocitrate lyase: AGOS_ADL066C, AGOS_AGL057W.
(5) Acetyl-CoA + Glyoxylate <=> (S)-Malate. (S)-Malate + CoA <=> Acetyl-CoA + H2O + Glyoxylate (R00472, EC 2.3.3.9). Catalysed by malate synthase: AGOS_ACR268C.
(6) (S)-Malate <=> Oxaloacetate. Reaction R00342 (AGOS_ADL164C, AGOS_ADR152C, AGOS_ADR252W), as in step 10 of reaction sequence 3.

[Reaction sequence 5]
(1) 3-Phospho-D-glycerate => 3-Phosphonooxypyruvate. 3-Phospho-D-glycerate + NAD+ <=> 3-Phosphonooxypyruvate + NADH + H+ (R01513, EC 1.1.1.95). Catalysed by D-3-phosphoglycerate dehydrogenase / 2-oxoglutarate reductase: AGOS_ACL032C.
(2) 3-Phosphonooxypyruvate => O-Phospho-L-serine. O-Phospho-L-serine + 2-Oxoglutarate <=> 3-Phosphonooxypyruvate + L-Glutamate (R04173, EC 2.6.1.52). Catalysed by phosphoserine aminotransferase: AGOS_AGR288W.
(3) O-Phospho-L-serine => L-Serine. O-Phospho-L-serine + H2O <=> L-Serine + Orthophosphate (R00582, EC 3.1.3.3). Catalysed by phosphoserine phosphatase: AGOS_ACL130C.

[Reaction sequence 6 (genes listed for only part of it)]
(1) CO2 + D-Ribulose 1,5-bisphosphate => 3-Phospho-D-glycerate. Reaction R00024. No gene is listed for this step.
(2) 3-Phospho-D-glycerate <=> 3-Phospho-D-glyceroyl phosphate. Reaction R01512 (AGOS_AEL038C), as in step 7 of reaction sequence 2.
(3) 3-Phospho-D-glyceroyl phosphate <=> D-Glyceraldehyde 3-phosphate. Reaction R01061 (AGOS_AER031C), as in step 6 of reaction sequence 2.
(4) D-Glyceraldehyde 3-phosphate <=> Glycerone phosphate. Reaction R01015 (AGOS_AGL201C), as in step 5 of reaction sequence 2.
(5) D-Glyceraldehyde 3-phosphate + Glycerone phosphate <=> D-Fructose 1,6-bisphosphate. Reaction R01068 (AGOS_ABR068C), as in step 4 of reaction sequence 2.
(6) D-Fructose 1,6-bisphosphate => D-Fructose 6-phosphate. D-Fructose 1,6-bisphosphate + H2O <=> D-Fructose 6-phosphate + Orthophosphate (R00762, EC 3.1.3.11). Catalysed by fructose-1,6-bisphosphatase I: AGOS_AFR593C.
(7) D-Fructose 6-phosphate + D-Glyceraldehyde 3-phosphate <=> D-Erythrose 4-phosphate + D-Xylulose 5-phosphate. Reaction R01067 (AGOS_ADL366W), as in step 8 of reaction sequence 1.
(8) D-Erythrose 4-phosphate + Glycerone phosphate => Sedoheptulose 1,7-bisphosphate. Sedoheptulose 1,7-bisphosphate <=> Glycerone phosphate + D-Erythrose 4-phosphate (R01829, EC 4.1.2.13). Catalysed by fructose-bisphosphate aldolase, class II: AGOS_ABR068C.
(9) From the product of step 7: D-Erythrose 4-phosphate + D-Fructose 6-phosphate <=> Sedoheptulose 7-phosphate + D-Glyceraldehyde 3-phosphate. Reaction R08575 (AGOS_ACL196W), as in step 7 of reaction sequence 1.
(10) From the product of step 8: Sedoheptulose 1,7-bisphosphate => Sedoheptulose 7-phosphate. Reaction R01845. No gene is listed for this step.
(11) Sedoheptulose 7-phosphate + D-Glyceraldehyde 3-phosphate <=> D-Ribose 5-phosphate + D-Xylulose 5-phosphate. Reaction R01641 (AGOS_ADL366W), as in step 6 of reaction sequence 1.
(12) D-Ribose 5-phosphate <=> D-Ribulose 5-phosphate. Reaction R01056 (AGOS_ACL077C), as in step 5 of reaction sequence 1.
(13) From the product of step 11: D-Xylulose 5-phosphate <=> D-Ribulose 5-phosphate. Reaction R01529 (AGOS_AFL208C), as in step 4 of reaction sequence 1.
(14) D-Ribulose 5-phosphate => D-Ribulose 1,5-bisphosphate. Reaction R01523. No gene is listed for this step.

[Reaction sequence 7 (genes listed for only part of it)]
(1) Phosphoenolpyruvate => Oxaloacetate. Reaction R00345. No gene is listed for this step.
(2) Oxaloacetate <=> L-Aspartate. L-Aspartate + 2-Oxoglutarate <=> Oxaloacetate + L-Glutamate (R00355, EC 2.6.1.1). Catalysed by aspartate aminotransferase, cytoplasmic: AGOS_AFR211C; aspartate aminotransferase, mitochondrial: AGOS_ABL038W.
(3) L-Aspartate <=> Oxaloacetate. Reaction R00355 (AGOS_AFR211C, AGOS_ABL038W), as in step 2 of reaction sequence 7.
(4) Oxaloacetate <=> (S)-Malate. Reaction R00342 (AGOS_ADL164C, AGOS_ADR152C, AGOS_ADR252W), as in step 10 of reaction sequence 3.
(5) (S)-Malate <=> Pyruvate. (S)-Malate + NAD+ <=> Pyruvate + CO2 + NADH + H+ (R00214, EC 1.1.1.38). Catalysed by malate dehydrogenase (oxaloacetate-decarboxylating): AGOS_AGL068W.
(6) Pyruvate <=> L-Alanine. L-Alanine + 2-Oxoglutarate <=> Pyruvate + L-Glutamate (R00258, EC 2.6.1.2). Catalysed by alanine transaminase: AGOS_AGR085W.
(7) L-Alanine <=> Pyruvate. Reaction R00258 (AGOS_AGR085W), as in step 6 of reaction sequence 7.
(8) Pyruvate => Phosphoenolpyruvate. Reaction R00206. No gene is listed for this step.

[Reaction sequence 8 (genes listed for only part of it)]
(1) Propanoyl-CoA => Propenoyl-CoA. Propanoyl-CoA + Oxygen <=> Propenoyl-CoA + Hydrogen peroxide (R12356, EC 1.3.3.6). Catalysed by acyl-CoA oxidase: AGOS_AER358C.
(2) Propenoyl-CoA => 3-Hydroxypropionyl-CoA. 3-Hydroxypropionyl-CoA <=> Propenoyl-CoA + H2O (R03045, EC 4.2.1.-). Catalysed by multifunctional beta-oxidation protein: AGOS_AGL060W.
(3) 3-Hydroxypropionyl-CoA => 3-Hydroxypropanoate. 3-Hydroxypropanoate + CoA <=> 3-Hydroxypropionyl-CoA + H2O (R03158, EC 3.1.2.4). Catalysed by 3-hydroxyisobutyryl-CoA hydrolase: AGOS_AGR024C.
(4) 3-Hydroxypropanoate => 3-Oxopropanoate. Reaction R01608. No gene is listed for this step.
(5) 3-Oxopropanoate => Acetyl-CoA. Reaction R00705 or R00706. No gene is listed for this step.

[Further reactions]
* Acetoacetyl-CoA <=> Acetyl-CoA. 2 Acetyl-CoA <=> CoA + Acetoacetyl-CoA (R00238, EC 2.3.1.9). Catalysed by acetyl-CoA C-acetyltransferase: AGOS_ADR165C.
* Pyruvate => Oxaloacetate. ATP + Pyruvate + HCO3- <=> ADP + Orthophosphate + Oxaloacetate (R00344, EC 6.4.1.1). Catalysed by pyruvate carboxylase: AGOS_AAR162C.
* Hydrogen peroxide => Oxygen. 2 Hydrogen peroxide <=> Oxygen + 2 H2O (R00009, EC 1.11.1.6). Catalysed by catalase: AGOS_AGL256W.
* Glycine => L-Serine. 5,10-Methylenetetrahydrofolate + Glycine + H2O <=> Tetrahydrofolate + L-Serine (R00945, EC 2.1.2.1). Catalysed by glycine hydroxymethyltransferase: AGOS_ACR215C, AGOS_AEL188W.
* D-Glycerate => 3-Phospho-D-glycerate. ATP + D-Glycerate <=> ADP + 3-Phospho-D-glycerate (R01514, EC 2.7.1.31). Catalysed by D-glycerate 3-kinase: AGOS_ACL123C.
* Glycine => Ammonia. Glycine + Tetrahydrofolate + NAD+ <=> 5,10-Methylenetetrahydrofolate + Ammonia + CO2 + NADH + H+ (R01221, EC 1.4.1.27). Catalysed by dihydrolipoyl dehydrogenase: AGOS_AFR512W; glycine cleavage system H protein: AGOS_ADR396W.
* Acetate => Acetyl-CoA. ATP + Acetate + CoA <=> AMP + Diphosphate + Acetyl-CoA (R00235, EC 6.2.1.1). Catalysed by acetyl-CoA synthetase: AGOS_ADR408W, AGOS_AGL148C.
* Glycerone => Glycerone phosphate. ATP + Glycerone <=> ADP + Glycerone phosphate (R01011, EC 2.7.1.29). Catalysed by triose/dihydroxyacetone kinase / FAD-AMP lyase (cyclizing): AGOS_AER139C.
* Oxaloacetate => Phosphoenolpyruvate. ATP + Oxaloacetate <=> ADP + Phosphoenolpyruvate + CO2 (R00341, EC 4.1.1.49). Catalysed by phosphoenolpyruvate carboxykinase (ATP): AGOS_AFR292W.
* Dihydrolipoylprotein => Lipoylprotein. Dihydrolipoylprotein + NAD+ <=> Lipoylprotein + NADH + H+ (R03815, EC 1.8.1.4). Catalysed by dihydrolipoyl dehydrogenase: AGOS_AFR512W.
* O-Acetyl-L-serine + Hydrogen sulfide => L-Cysteine. O-Acetyl-L-serine + Hydrogen sulfide <=> L-Cysteine + Acetate (R00897, EC 2.5.1.47). Catalysed by cysteine synthase: AGOS_AEL161W, AGOS_AGR021C; O-acetylhomoserine/O-acetylserine sulfhydrylase: AGOS_ADL031W.
* D-Ribose 5-phosphate <=> 5-Phospho-alpha-D-ribose 1-diphosphate. ATP + D-Ribose 5-phosphate <=> AMP + 5-Phospho-alpha-D-ribose 1-diphosphate (R01049, EC 2.7.6.1). Catalysed by ribose-phosphate pyrophosphokinase: AGOS_ADR314C, AGOS_AER083C, AGOS_AGL080C, AGOS_AGR371C.
* 2-Methylcitrate => (Z)-But-2-ene-1,2,3-tricarboxylate. 2-Methylcitrate <=> (Z)-But-2-ene-1,2,3-tricarboxylate + H2O (R04424, EC 4.2.1.79). Catalysed by 2-methylcitrate dehydratase: AGOS_AGR003W.
* Pyruvate => Acetyl-CoA. Pyruvate + CoA + NAD+ <=> Acetyl-CoA + CO2 + NADH + H+ (R00209, EC 1.2.1.104). Catalysed by pyruvate dehydrogenase E1 component subunit alpha: AGOS_AGR103W; pyruvate dehydrogenase E1 component subunit beta: AGOS_AAR167C; dihydrolipoyl dehydrogenase: AGOS_AFR512W; pyruvate dehydrogenase E2 component (dihydrolipoyllysine-residue acetyltransferase): AGOS_AER364W.
* Butanoyl-CoA => Crotonoyl-CoA. Butanoyl-CoA + FAD <=> FADH2 + Crotonoyl-CoA (R01175, EC 1.3.3.6). Catalysed by acyl-CoA oxidase: AGOS_AER358C.
* 2-Oxoglutarate => Succinyl-CoA. 2-Oxoglutarate + CoA + NAD+ <=> Succinyl-CoA + CO2 + NADH + H+ (R08549, EC 1.2.1.105). Catalysed by 2-oxoglutarate dehydrogenase E1 component: AGOS_AER374C; dihydrolipoyl dehydrogenase: AGOS_AFR512W; 2-oxoglutarate dehydrogenase E2 component (dihydrolipoamide succinyltransferase): AGOS_AGL200W.
* alpha-D-Glucose 6-phosphate <=> beta-D-Fructose 6-phosphate (R02740, EC 5.3.1.9). Catalysed by glucose-6-phosphate isomerase: AGOS_AEL249C.
* L-Serine => Ammonia + Pyruvate. L-Serine <=> Pyruvate + Ammonia (R00220, EC 4.3.1.17, 4.3.1.19). Catalysed by threonine dehydratase: AGOS_ACR232C; L-serine/L-threonine ammonia-lyase: AGOS_AFR747W.
* D-Gluconic acid => 6-Phospho-D-gluconate. ATP + D-Gluconic acid <=> ADP + 6-Phospho-D-gluconate (R01737, EC 2.7.1.12). Catalysed by gluconokinase: AGOS_ADR164C.
* Formaldehyde => Formate. S-Formylglutathione + H2O <=> Formate + Glutathione (R00527, EC 3.1.2.12). Catalysed by S-formylglutathione hydrolase: AGOS_AEL156W.
* Formaldehyde => Formate. S-(Hydroxymethyl)glutathione + NAD+ <=> S-Formylglutathione + NADH + H+ (R06983, EC 1.1.1.284). Catalysed by S-(hydroxymethyl)glutathione dehydrogenase / alcohol dehydrogenase: AGOS_ACL148C.

Name of this pathway: Carbon metabolism - Eremothecium gossypii
KEGG pathway ago01200
Class: Pathway map

[Modules complete in this genome]
* Serine biosynthesis, glycerate-3P => serine (M00020)
* Citrate cycle, first carbon oxidation, oxaloacetate => 2-oxoglutarate (M00010)
* Citrate cycle, second carbon oxidation, 2-oxoglutarate => oxaloacetate (M00011)
* Glyoxylate cycle (M00012)
* Glycolysis, core module involving three-carbon compounds (M00002)
* Pentose phosphate pathway (Pentose phosphate cycle) (M00004)
* PRPP biosynthesis, ribose-5P => PRPP (M00005)
* Pentose phosphate pathway, oxidative phase, glucose-6P => ribulose-5P (M00006)
* Glycolysis (Embden-Meyerhof pathway), glucose => pyruvate (M00001)
* Pentose phosphate pathway, non-oxidative phase, fructose-6P => ribose-5P (M00007)
* Citrate cycle (TCA cycle, Krebs cycle) (M00009)
* Pyruvate oxidation, pyruvate => acetyl-CoA (M00307)
